Intracellular demand in an organism or community that the file does not name
Subsystem of EhellemSwiss (maureencarey/paradigm), a genome-scale metabolic model of an organism or community that the file does not name. It holds 1 reaction.
The model file names no subsystems; reactions are grouped by the subsystem or pathway that their identifiers have in BiGG, VMH, KEGG or MetaCyc, so a group may be only a fragment of its pathway.

Boundary reactions, cytosol, leaves the system: biomass.